One subsystem of Faecalibacterium_SEED_model (itsamit/Type-2-diabetes), a genome-scale metabolic model of an organism or community that the file does not name: 12 reactions and 12 genes.
The model file names no subsystems; reactions are grouped by the subsystem or pathway that their identifiers have in BiGG, VMH, KEGG or MetaCyc, so a group may be only a fragment of its pathway.

reaction | equation | compartment | EC | gene rule | PMID
2 dehydro 3 deoxy D gluconate 6 phosphate D glyceraldehyde 3 phosphate lyase | 2-Keto-3-deoxy-6-phosphogluconate <-> Pyruvate + Glyceraldehyde3-phosphate | cytosol_0 | 4.1.2.-, 4.1.2.14 | (fig|6666666.1102738.peg.1868 or fig|6666666.1102738.peg.3111) and (fig|6666666.1102738.peg.1868 or fig|6666666.1102738.peg.3111) | -
2 deoxy D ribose 5 phosphate acetaldehyde lyase D glyceraldehyde 3 phosphate forming | deoxyribose-5-phosphate <-> Acetaldehyde + Glyceraldehyde3-phosphate | cytosol_0 | 4.1.2.4 | fig|6666666.1102738.peg.624 | -
Sedoheptulose 7 phosphate D glyceraldehyde 3 phosphate glycolaldehyde transferase | Glyceraldehyde3-phosphate + Sedoheptulose7-phosphate <-> ribose-5-phosphate + D-Xylulose5-phosphate | cytosol_0 | 2.2.1.1 | fig|6666666.1102738.peg.2606 or fig|6666666.1102738.peg.2605 | -
ATP:D-ribose 5-phosphotransferase | ATP + D-Ribose <-> ADP + H+ + ribose-5-phosphate | cytosol_0 | 2.7.1.15 | fig|6666666.1102738.peg.2217 | -
ATP D ribose 5 phosphate diphosphotransferase | ATP + ribose-5-phosphate <-> AMP + H+ + PRPP | cytosol_0 | 2.7.6.1 | fig|6666666.1102738.peg.628 | -
D-Ribose 1,5-phosphomutase | Ribose 1-phosphate <-> ribose-5-phosphate | cytosol_0 | 5.4.2.2, 5.4.2.7 | fig|6666666.1102738.peg.1517 | -
D-Ribulose-5-phosphate 3-epimerase | D-Ribulose5-phosphate <-> D-Xylulose5-phosphate | cytosol_0 | 5.1.3.1 | fig|6666666.1102738.peg.2584 or fig|6666666.1102738.peg.1800 | -
ATP R glycerate 2 phosphotransferase | ATP + Glycerate <-> ADP + H+ + 2-Phospho-D-glycerate | cytosol_0 | 2.7.1.-, 2.7.1.165, 2.7.1.31 | fig|6666666.1102738.peg.2731 | -
2-Deoxy-D-ribose 1-phosphate 1,5-phosphomutase | deoxyribose-1-phosphate <-> deoxyribose-5-phosphate | cytosol_0 | 5.4.2.7 | fig|6666666.1102738.peg.1517 | -
Deoxyribokinase | ADP + H+ + deoxyribose-5-phosphate <-> ATP + Thyminose | cytosol_0 | 2.7.1.15 | fig|6666666.1102738.peg.2217 | -
ATP:D-Gluconate 6-phosphotransferase | ATP + GLCN <-> ADP + H+ + 6-Phospho-D-gluconate | cytosol_0 | 2.7.1.12 | fig|6666666.1102738.peg.721 or fig|6666666.1102738.peg.721 | -
D ribose 5 phosphate aldose ketose isomerase | D-Ribulose5-phosphate -> ribose-5-phosphate | cytosol_0 | 5.3.1.6 | unknown gene | -

Subsystem: Pentose phosphate pathway